Path2Models BMID000000141667: Ether lipid metabolism
Organism: Dickeya dadantii (strain Ech586)
4 reactions and 1 gene.
The model assigns no subsystems; reactions are grouped by the KEGG pathway of their KEGG reaction, so a group may be only a fragment of its pathway. Arrows are two-way because the pipeline did not curate directions.

reaction | equation | compartment | EC | gene rule | PMID
Plasmanylcholine 2-acylhydrolase | 1-alkyl-sn-glycero-3-phosphocholine + fatty acid anion ⇌ 2-acyl-1-alkyl-sn-glycero-3-phosphocholine + H2O | intracellular | 3.1.1.4 | Dd586_3863 | -
Acyl-CoA:1-alkyl-sn-glycero-3-phosphocholine O-acyltransferase | 1-alkyl-sn-glycero-3-phosphocholine + acyl-CoA ⇌ CoA + 2-acyl-1-alkyl-sn-glycero-3-phosphocholine | intracellular | 2.3.1.23, 2.3.1.63 | Dd586_3863 | -
Plasmenylethanolamine 2-acylhydrolase | 1-(alk-1-enyl)-sn-glycero-3-phosphoethanolamine + fatty acid anion ⇌ 1-(alk-1-enyl)-2-acyl-sn-glycero-3-phosphoethanolamine + H2O | intracellular | 3.1.1.4 | Dd586_3863 | -
Acyl-CoA:1-alkenylglycerophosphoethanolamine O-acyltransferase | CoA + 1-(alk-1-enyl)-2-acyl-sn-glycero-3-phosphoethanolamine ⇌ acyl-CoA + 1-(alk-1-enyl)-sn-glycero-3-phosphoethanolamine | intracellular | 2.3.1.121 | Dd586_3863 | -